Alternate Carbon and Nitrogen source, Amines and Polyamines Metabolism in an organism or community that the file does not name
Subsystem of P1_A9 (Mvgnu/glyclact), a genome-scale metabolic model of an organism or community that the file does not name. It holds 9 reactions and 3 genes.
The model file names no subsystems; reactions are grouped by the subsystem or pathway that their identifiers have in BiGG, VMH, KEGG or MetaCyc, so a group may be only a fragment of its pathway.

- Choline sulfate + H2O => Choline + H+ + Sulfate in the cytosol. CHOLINE-SULFATASE-RXN (EC 3.1.6.6), no gene assigned.
- L-Carnitine + NAD+ => 3 dehydrocarnitine + H+ + NADH in the cytosol. Carnitine 3 dehydrogenase, no gene assigned.
- 3 dehydrocarnitine + Succinyl-CoA => 3 dehydrocarnitine coenzyme A + Succinate in the cytosol. 3 oxoacid CoA transferase  Succinyl CoA dehydrocarnitine, no gene assigned.
- CoA + 3 dehydrocarnitine coenzyme A <=> Acetyl-CoA + Glycine betaine coenzyme A in the cytosol. Glycine betaine CoA C acetyltransferase, encoded by OCCDPDAO_00791.
- Glycine betaine coenzyme A + H2O => CoA + Glycine betaine + H+ in the cytosol. Glycine betaine CoA thioesterase, no gene assigned.
- Glycine betaine + H2O + O2 => N,N-Dimethylglycine + Formaldehyde + Hydrogen peroxide in the cytosol. Glycine betaine demethylase, no gene assigned.
- N,N-Dimethylglycine + H2O + NAD+ <=> Formaldehyde + H+ + NADH + Sarcosine in the cytosol. Dimethylglycine dehydrogenase, no gene assigned.
- O2 + Sarcosine + 5,6,7,8-Tetrahydrofolate => Glycine + Hydrogen peroxide + 5,10-Methylenetetrahydrofolate in the cytosol. Sarcosine oxidase  tetrahydrofolate dependent, encoded by OCCDPDAO_03970.
- Putrescine + Pyruvate => 4-Aminobutanal + L-Alanine in the cytosol. Putrescine Transaminase  pyruvate, encoded by OCCDPDAO_00273.

Genes: OCCDPDAO_00791, OCCDPDAO_00273, OCCDPDAO_03970